MJR8396C (wtscott31/megasphaera-mjr8396c-gem): streptomycin biosynthesis
Organism: an organism or community that the file does not name
5 reactions and 2 genes.

1. alpha-D-Glucose 1-phosphate 1,6-phosphomutase, EC 5.4.2.2
   Glucose-1-phosphate ⇌ D-glucose-6-phosphate  (cytosol)
   Genes: KQ958176_1_2

2. D-Ribose 1,5-phosphomutase, EC 5.4.2.2
   Ribose 1-phosphate ⇌ ribose-5-phosphate  (cytosol)
   Genes: KQ958159_1_7 or KQ958176_1_2

3. alpha-D-Hexose 1-phosphate 1,6-phosphomutase, EC 5.4.2.2
   alpha-D-Hexose 1-phosphate ⇌ alpha-D-Hexose 6-phosphate  (cytosol)
   Genes: KQ958176_1_2

4. alpha-D-glucose 1,6-phosphomutase, EC 5.4.2.2
   Glucose-1-phosphate ⇌ beta-D-Glucose 6-phosphate  (cytosol)
   Genes: KQ958176_1_2

5. D-Ribose 1,5-phosphomutase, EC 5.4.2.2
   Ribose 1-phosphate ⇌ alpha-D-Ribose 5-phosphate  (cytosol)
   Genes: KQ958159_1_7 or KQ958176_1_2